Nucleotide Salvage Pathway in Ardenticatena maritima 110S
Subsystem of EMBL GEMs Ardenticatena maritima 110S, a genome-scale metabolic model of Ardenticatena maritima 110S. It holds 92 reactions and 49 genes.
The model file names no subsystems; reactions are grouped by the subsystem or pathway that their identifiers have in BiGG, VMH, KEGG or MetaCyc, so a group may be only a fragment of its pathway.

1. Adenylate kinase, EC 2.7.4.3
   AMP + ATP ⇌ 2 ADP  (cytosol)
   Genes: WP_054491825.1 or WP_082374060.1

2. Adentylate kinase (GTP), EC 2.7.4.4
   AMP + GTP ⇌ ADP + GDP  (cytosol)
   Genes: WP_054491825.1 or WP_082374060.1

3. Ap4A synthetase, EC 2.7.7
   2 ATP + H+ → P1,P4-Bis(5'-adenosyl) tetraphosphate + Diphosphate  (cytosol)
   Genes: WP_054493965.1

4. Ap4A hydrolase, EC 3.6.1.41
   P1,P4-Bis(5'-adenosyl) tetraphosphate + H2O → 2 ADP + 2 H+  (cytosol)
   Genes: WP_054493372.1

5. ATP amine hydrolysis (spontaneous), EC 3.5.4.18
   ATP + H+ + H2O → ITP + Ammonium  (cytosol)
   Genes: none (spontaneous)

6. Adentylate kinase (ITP)
   AMP + ITP ⇌ ADP + IDP  (cytosol)
   Genes: WP_054491825.1 or WP_082374060.1

7. Nucleoside-triphosphatase (ITP), EC 3.6.1.5
   H2O + ITP → H+ + IDP + Phosphate  (cytosol)
   Genes: WP_082374229.1

8. Nucleoside triphosphate pyrophosphorylase (itp), EC 3.6.1.8
   H2O + ITP → H+ + IMP + Diphosphate  (cytosol)
   Genes: WP_054491734.1 or WP_054494001.1

9. 5'-nucleotidase (IMP), EC 3.1.3.5
   H2O + IMP → Inosine + Phosphate  (cytosol)
   Genes: WP_054493439.1 or WP_054493887.1

10. Inosine hydrolase, EC 3.2.2.8
   H2O + Inosine → Hypoxanthine + D-Ribose  (cytosol)
   Genes: WP_054492665.1

11. Hypoxanthine dehydrogenase, EC 1.17.1.4
   H2O + Hypoxanthine + NAD+ → H+ + NADH + Xanthine  (cytosol)
   Genes: WP_054492521.1 or WP_082374336.1

12. Purine-nucleoside phosphorylase (Xanthosine), EC 2.4.2.1
   Phosphate + Xanthosine ⇌ Alpha-D-Ribose 1-phosphate + Xanthine  (cytosol)
   Genes: WP_082374149.1

13. Purine-nucleoside phosphorylase (Adenosine), EC 2.4.2.1
   Adenosine + Phosphate ⇌ Adenine + Alpha-D-Ribose 1-phosphate  (cytosol)
   Genes: WP_082374149.1

14. Adenine phosphoribosyltransferase, EC 2.4.2.8
   Adenine + 5-Phospho-alpha-D-ribose 1-diphosphate → AMP + Diphosphate  (cytosol)
   Genes: WP_054493715.1

15. Purine-nucleoside phosphorylase (Deoxyadenosine), EC 2.4.2.1
   Deoxyadenosine + Phosphate ⇌ 2-Deoxy-D-ribose 1-phosphate + Adenine  (cytosol)
   Genes: WP_082374149.1

16. Deoxyuridine phosphorylase, EC 2.4.2.4
   Deoxyuridine + Phosphate ⇌ 2-Deoxy-D-ribose 1-phosphate + Uracil  (cytosol)
   Genes: WP_054492036.1

17. Purine-nucleoside phosphorylase (Deoxyguanosine), EC 2.4.2.4
   Deoxyguanosine + Phosphate ⇌ 2-Deoxy-D-ribose 1-phosphate + Guanine  (cytosol)
   Genes: WP_082374149.1

18. Purine-nucleoside phosphorylase (Deoxyinosine), EC 2.4.2.4
   Deoxyinosine + Phosphate ⇌ 2-Deoxy-D-ribose 1-phosphate + Hypoxanthine  (cytosol)
   Genes: WP_082374149.1

19. Thymidine phosphorylase, EC 2.4.2.4
   Phosphate + Thymidine ⇌ 2-Deoxy-D-ribose 1-phosphate + Thymine  (cytosol)
   Genes: WP_054492036.1

20. Hypoxanthine phosphoribosyltransferase (Hypoxanthine), EC 2.4.2.8
   Hypoxanthine + 5-Phospho-alpha-D-ribose 1-diphosphate → IMP + Diphosphate  (cytosol)
   Genes: WP_054493284.1

21. Purine-nucleoside phosphorylase (Inosine), EC 2.4.2.15
   Inosine + Phosphate ⇌ Hypoxanthine + Alpha-D-Ribose 1-phosphate  (cytosol)
   Genes: WP_082374149.1

22. Purine-nucleoside phosphorylase (Guanosine), EC 2.4.2.15
   Guanosine + Phosphate ⇌ Guanine + Alpha-D-Ribose 1-phosphate  (cytosol)
   Genes: WP_082374149.1

23. Guanine phosphoribosyltransferase, EC 2.4.2.8
   Guanine + 5-Phospho-alpha-D-ribose 1-diphosphate → GMP + Diphosphate  (cytosol)
   Genes: WP_054493284.1 or WP_054493715.1

24. Guanylate kinase (GMP:ATP), EC 2.7.4.8
   ATP + GMP ⇌ ADP + GDP  (cytosol)
   Genes: WP_082374122.1

25. 5'-nucleotidase (GMP), EC 3.1.3.5
   GMP + H2O → Guanosine + Phosphate  (cytosol)
   Genes: WP_054493439.1 or WP_054493887.1

26. Pyrimidine-nucleoside phosphorylase (uracil), EC 2.4.2.3
   Phosphate + Uridine ⇌ Alpha-D-Ribose 1-phosphate + Uracil  (cytosol)
   Genes: WP_054492036.1

27. Uracil phosphoribosyltransferase, EC 2.4.2.9
   5-Phospho-alpha-D-ribose 1-diphosphate + Uracil → Diphosphate + UMP  (cytosol)
   Genes: WP_054492378.1

28. 5'-nucleotidase (UMP), EC 3.1.3.5
   H2O + UMP → Phosphate + Uridine  (cytosol)
   Genes: WP_054493439.1 or WP_054493887.1 or WP_082374444.1

29. Uridine kinase  ATPUridine, EC 2.7.1.48
   ATP + Uridine → ADP + H+ + UMP  (cytosol)
   Genes: WP_054493331.1

30. UMP kinase, EC 2.7.4.4
   ATP + UMP ⇌ ADP + UDP  (cytosol)
   Genes: WP_054491704.1 or WP_054492586.1

31. Uridine kinase (GTP:Uridine), EC 2.7.1.48
   GTP + Uridine → GDP + H+ + UMP  (cytosol)
   Genes: WP_054493331.1

32. Xanthine dehydrogenase, EC 1.17.1.4
   H2O + NAD+ + Xanthine → H+ + NADH + Urate  (cytosol)
   Genes: WP_054492521.1 or WP_082374336.1

33. Xanthine phosphoribosyltransferase, EC 2.4.2.8
   5-Phospho-alpha-D-ribose 1-diphosphate + Xanthine → Diphosphate + Xanthosine 5'-phosphate  (cytosol)
   Genes: WP_054493284.1

34. 5'-nucleotidase (XMP), EC 3.1.3.5
   H2O + Xanthosine 5'-phosphate → Phosphate + Xanthosine  (cytosol)
   Genes: WP_054493439.1 or WP_054493887.1

35. Xanthosine hydrolase, EC 3.2.2.1
   H2O + Xanthosine → D-Ribose + Xanthine  (cytosol)
   Genes: WP_054492665.1

36. Cytidylate kinase (CMP), EC 2.7.4.25
   ATP + CMP ⇌ ADP + CDP  (cytosol)
   Genes: WP_054491704.1

37. Nucleoside-diphosphate kinase (ATP:CDP), EC 2.7.4.6
   ATP + CDP ⇌ ADP + CTP  (cytosol)
   Genes: WP_054492942.1

38. Nucleoside triphosphate pyrophosphorylase (ctp), EC 3.6.1.8
   CTP + H2O → CMP + H+ + Diphosphate  (cytosol)
   Genes: WP_054491734.1

39. Pyruvate kinase(4), EC 2.7.1.40
   CDP + H+ + Phosphoenolpyruvate → CTP + Pyruvate  (cytosol)
   Genes: WP_054492806.1

40. Ribonucleoside-diphosphate reductase (CDP), EC 1.17.4.1
   CDP + Reduced thioredoxin → DCDP + H2O + Oxidized thioredoxin  (cytosol)
   Genes: WP_054491630.1 or WP_082374186.1

41. Cytidylate kinase (dCMP), EC 2.7.4.25
   ATP + DCMP ⇌ ADP + DCDP  (cytosol)
   Genes: WP_054491704.1

42. Nucleoside-diphosphate kinase (ATP:dCDP), EC 2.7.4.6
   ATP + DCDP ⇌ ADP + DCTP  (cytosol)
   Genes: WP_054492942.1

43. DCTP deaminase, EC 3.5.4.13
   DCTP + H+ + H2O → DUTP + Ammonium  (cytosol)
   Genes: WP_054492061.1

44. Nucleoside-diphosphate kinase (ATP:dUDP), EC 2.7.4.6
   ATP + DUDP ⇌ ADP + DUTP  (cytosol)
   Genes: WP_054492942.1

45. Nucleoside triphosphate pyrophosphorylase (dctp), EC 3.6.1.65
   DCTP + H2O → DCMP + H+ + Diphosphate  (cytosol)
   Genes: WP_054491734.1

46. 5'-nucleotidase (dCMP), EC 3.1.3.89
   DCMP + H2O → Deoxycytidine + Phosphate  (cytosol)
   Genes: WP_054493439.1

47. Deoxycytidine deaminase, EC 3.5.4.5
   Deoxycytidine + H+ + H2O → Deoxyuridine + Ammonium  (cytosol)
   Genes: WP_054492347.1

48. Deoxyuridine kinase (ATP:Deoxyuridine), EC 2.7.1.21
   ATP + Deoxyuridine → ADP + DUMP + H+  (cytosol)
   Genes: WP_054494123.1

49. 5'-nucleotidase (dUMP), EC 3.1.3.89
   DUMP + H2O → Deoxyuridine + Phosphate  (cytosol)
   Genes: WP_054493439.1 or WP_082374444.1

50. Uridylate kinase (dUMP), EC 2.7.4.9
   ATP + DUMP ⇌ ADP + DUDP  (cytosol)
   Genes: WP_054491704.1 or WP_054492412.1 or WP_054492586.1

51. Diguanylate cyclase
   2 GTP → 2 Diphosphate + Cyclic diguanosine monophosphate  (cytosol)
   Genes: WP_054491806.1 or WP_054491886.1 or WP_054491887.1 or WP_054492367.1 or WP_054492808.1 or WP_054493953.1 or WP_054494060.1 or WP_054494320.1 or WP_082374204.1 or WP_082374286.1 or WP_082374503.1

52. GTP amine hydrolysis (spontaneous)
   GTP + H+ + H2O → Ammonium + XTP  (cytosol)
   Genes: none (spontaneous)

53. Nucleoside triphosphate pyrophosphorylase (xtp), EC 3.6.1.66
   H2O + XTP → H+ + Diphosphate + Xanthosine 5'-phosphate  (cytosol)
   Genes: WP_054494001.1

54. Linear diguanylate phosphodiesterase
   H2O + 5-Phosphoguanylyl(3->5)guanosine → 2 GMP + H+  (cytosol)

55. Nucleoside-diphosphate kinase (ATP:GDP), EC 2.7.4.6
   ATP + GDP ⇌ ADP + GTP  (cytosol)
   Genes: WP_054492942.1

56. Nucleoside-diphosphate kinase (ATP:UDP), EC 2.7.4.6
   ATP + UDP ⇌ ADP + UTP  (cytosol)
   Genes: WP_054492942.1

57. Nucleoside triphosphate pyrophosphorylase (utp), EC 3.6.1.8
   H2O + UTP → H+ + Diphosphate + UMP  (cytosol)
   Genes: WP_054491734.1

58. Nicotinate-nucleotide adenylyltransferase, EC 2.7.7.18
   ATP + H+ + Nicotinate D-ribonucleotide ⇌ Deamino-NAD+ + Diphosphate  (cytosol)
   Genes: WP_054491858.1

59. 5'-nucleotidase (CMP), EC 3.1.3.91
   CMP + H2O → Cytidine + Phosphate  (cytosol)
   Genes: WP_054493439.1 or WP_054493887.1

60. Cytidine deaminase, EC 3.5.4.5
   Cytidine + H+ + H2O → Ammonium + Uridine  (cytosol)
   Genes: WP_054492347.1

61. ATP:cytidine 5'-phosphotransferase, EC 2.7.1.48
   ATP + Cytidine → ADP + CMP + H+  (cytosol)
   Genes: WP_054493331.1

62. Cytidine kinase (GTP), EC 2.7.1.48
   Cytidine + GTP → CMP + GDP + H+  (cytosol)
   Genes: WP_054493331.1

63. 5'-nucleotidase (AMP), EC 3.1.3.5
   AMP + H2O → Adenosine + Phosphate  (cytosol)
   Genes: WP_054493439.1 or WP_054493887.1

64. Adenosine deaminase, EC 3.5.4.4
   Adenosine + H+ + H2O → Inosine + Ammonium  (cytosol)
   Genes: WP_082373901.1 or WP_082374173.1

65. Adenosine kinase, EC 2.7.1.74
   Adenosine + ATP → ADP + AMP + H+  (cytosol)
   Genes: WP_054491680.1 or WP_054491825.1 or WP_054493105.1

66. Nucleoside triphosphate pyrophosphorylase (gtp), EC 3.6.1.8
   GTP + H2O → GMP + H+ + Diphosphate  (cytosol)
   Genes: WP_054491734.1 or WP_054494043.1

67. Nucleoside triphosphate pyrophosphorylase (atp), EC 3.6.1.8
   ATP + H2O → AMP + H+ + Diphosphate  (cytosol)
   Genes: WP_054491734.1

68. Pyruvate kinase(2), EC 2.7.1.40
   H+ + Phosphoenolpyruvate + UDP → Pyruvate + UTP  (cytosol)
   Genes: WP_054492806.1

69. Pyruvate kinase(3), EC 2.7.1.40
   GDP + H+ + Phosphoenolpyruvate → GTP + Pyruvate  (cytosol)
   Genes: WP_054492806.1

70. Ribonucleoside-diphosphate reductase (ADP), EC 1.17.4.1
   ADP + Reduced thioredoxin → DADP + H2O + Oxidized thioredoxin  (cytosol)
   Genes: WP_054491630.1 or WP_082374186.1

71. Deoxyadenylate kinase, EC 2.7.4.3
   ATP + DAMP ⇌ ADP + DADP  (cytosol)
   Genes: WP_054491825.1 or WP_082374060.1 or WP_082374468.1

72. Nucleoside-diphosphate kinase (ATP:dADP), EC 2.7.4.6
   ATP + DADP ⇌ ADP + DATP  (cytosol)
   Genes: WP_054492942.1

73. DATP amine hydrolysis (spontaneous)
   DATP + H+ + H2O → DITP + Ammonium  (cytosol)
   Genes: none (spontaneous)

74. Nucleoside-triphosphatase (dITP)
   DITP + H2O → DIDP + H+ + Phosphate  (cytosol)
   Genes: WP_082374229.1

75. Nucleoside triphosphate pyrophosphorylase (ditp), EC 3.6.1.66
   DITP + H2O → DIMP + H+ + Diphosphate  (cytosol)
   Genes: WP_054491734.1 or WP_054494001.1

76. 5'-nucleotidase (dIMP)
   DIMP + H2O → Deoxyinosine + Phosphate  (cytosol)

77. Nucleoside triphosphate pyrophosphorylase (datp), EC 3.6.1.19
   DATP + H2O → DAMP + H+ + Diphosphate  (cytosol)
   Genes: WP_054491734.1

78. 5'-nucleotidase (dAMP), EC 3.1.3.89
   DAMP + H2O → Deoxyadenosine + Phosphate  (cytosol)
   Genes: WP_054493439.1

79. Deoxyadenosine deaminase, EC 3.5.4.4
   Deoxyadenosine + H+ + H2O → Deoxyinosine + Ammonium  (cytosol)
   Genes: WP_082373901.1 or WP_082374173.1

80. Ribonucleoside-diphosphate reductase (GDP), EC 1.17.4.1
   GDP + Reduced thioredoxin → DGDP + H2O + Oxidized thioredoxin  (cytosol)
   Genes: WP_054491630.1 or WP_082374186.1

81. Deoxyguanylate kinase (dGMP:ATP), EC 2.7.4.8
   ATP + DGMP ⇌ ADP + DGDP  (cytosol)
   Genes: WP_082374122.1

82. Nucleoside-diphosphate kinase (ATP:dGDP), EC 2.7.4.6
   ATP + DGDP ⇌ ADP + DGTP  (cytosol)
   Genes: WP_054492942.1

83. Nucleoside triphosphate pyrophosphorylase (dgtp), EC 3.6.1.19
   DGTP + H2O → DGMP + H+ + Diphosphate  (cytosol)
   Genes: WP_054491734.1 or WP_054494043.1

84. 5'-nucleotidase (dGMP), EC 3.1.3.89
   DGMP + H2O → Deoxyguanosine + Phosphate  (cytosol)
   Genes: WP_054493439.1

85. Nucleoside triphosphate tripolyhydrolase, EC 3.1.5.1
   DGTP + H2O → Deoxyguanosine + Inorganic triphosphate  (cytosol)
   Genes: WP_054492539.1

86. Ribonucleoside-diphosphate reductase (UDP), EC 1.17.4.1
   Reduced thioredoxin + UDP → DUDP + H2O + Oxidized thioredoxin  (cytosol)
   Genes: WP_054491630.1 or WP_082374186.1

87. Ribonucleoside-triphosphate reductase (ATP) (flavodoxin)
   ATP + 2 Flavodoxin reduced + 2 H+ → DATP + 2 Flavodoxin semi oxidized + H2O  (cytosol)

88. DTMP kinase, EC 2.7.4.9
   ATP + DTMP ⇌ ADP + DTDP  (cytosol)
   Genes: WP_054492412.1

89. Nucleoside-diphosphate kinase (ATP:dTDP), EC 2.7.4.6
   ATP + DTDP ⇌ ADP + DTTP  (cytosol)
   Genes: WP_054492942.1

90. Nucleoside triphosphate pyrophosphorylase (dttp), EC 3.6.1.19
   DTTP + H2O → DTMP + H+ + Diphosphate  (cytosol)
   Genes: WP_054491734.1

91. 5'-nucleotidase (dTMP), EC 3.1.3.89
   DTMP + H2O → Phosphate + Thymidine  (cytosol)
   Genes: WP_054493439.1 or WP_082374444.1

92. Thymidine kinase (ATP:thymidine), EC 2.7.1.21
   ATP + Thymidine → ADP + DTMP + H+  (cytosol)
   Genes: WP_054494123.1